EMBL GEMs Catabacter hongkongensis HKU16: Oxidative Phosphorylation
Organism: Catabacter hongkongensis HKU16
5 reactions and 4 genes.
The model file names no subsystems; reactions are grouped by the subsystem or pathway that their identifiers have in BiGG, VMH, KEGG or MetaCyc, so a group may be only a fragment of its pathway.

- ATP [cytosol] + H2O [cytosol] + Calcium [extracellular space] -> ADP [cytosol] + Calcium [cytosol] + H+ [cytosol] + Phosphate [cytosol]. Calcium transport via ABC system (EC 3.6.3.8), encoded by WP_046443586.1.
- H+ + Nicotinamide adenine dinucleotide phosphate - reduced + Ubiquinone-8 -> Nicotinamide adenine dinucleotide phosphate + Ubiquinol-8 in the cytosol. NADPH Quinone Reductase (Ubiquinone-8), encoded by WP_046442067.1.
- Nicotinamide adenine dinucleotide + Nicotinamide adenine dinucleotide phosphate - reduced -> Nicotinamide adenine dinucleotide - reduced + Nicotinamide adenine dinucleotide phosphate in the cytosol. NAD transhydrogenase (EC 1.6.1.3), encoded by WP_046443981.1.
- H+ + Nicotinamide adenine dinucleotide phosphate - reduced + Ubiquinone -> Nicotinamide adenine dinucleotide phosphate + Ubiquinol in the cytosol. QRr, encoded by WP_046442067.1.
- H+ + Nicotinamide adenine dinucleotide phosphate - reduced + Oxidized thioredoxin -> Nicotinamide adenine dinucleotide phosphate + Reduced thioredoxin in the cytosol. Thioredoxin reductase (NADPH) (EC 1.8.1.9), encoded by WP_046444773.1.

Genes: WP_046443586.1, WP_046442067.1, WP_046443981.1, WP_046444773.1